Beta oxidation of even-chain fatty acids (peroxisomal) in Homo sapiens
Subsystem of blankName (saracardoso/Metabolic_Models), a genome-scale metabolic model of Homo sapiens. It holds 50 reactions and 9 genes.

- 12,15,18,21-tetracosatetraenoyl-CoA + 11 CoA + 11 H2O + 11 NAD+ + 7 O2 → 12 acetyl-CoA + 11 H+ + 7 H2O2 + 11 NADH in the peroxisome. MAR03053, no gene assigned.
- (9Z,12Z,15Z,18Z,21Z)-tetracosapentaenoyl-CoA + 11 CoA + 11 H2O + 11 NAD+ + 6 O2 → 12 acetyl-CoA + 11 H+ + 6 H2O2 + 11 NADH in the peroxisome. MAR03054, no gene assigned. Closed in the default model.
- (9Z,12Z,15Z,18Z)-tetracosatetraenoyl-CoA + 11 CoA + 11 H2O + 11 NAD+ + 11 O2 → 12 acetyl-CoA + 3 H+ + 11 H2O2 + 11 NADH in the peroxisome. MAR03055, no gene assigned. Closed in the default model.
- hexacosanoyl-CoA + O2 → (2E)-hexacosenoyl-CoA + H2O2 in the peroxisome. MAR03057 (EC 1.3.3.6), encoded by ACOX3 or ACOX1. PMID 7876265, 17458872.
- (2E)-hexacosenoyl-CoA + H2O → 3-hydroxyhexacosanoyl-CoA in the peroxisome. MAR03058 (EC 4.2.1.17), encoded by HADHA and EHHADH and ECI1 and ECI2. PMID 16385454, 8902629, 9089413.
- 3-hydroxyhexacosanoyl-CoA + NAD+ → 3-oxohexacosanoyl-CoA + H+ + NADH in the peroxisome. MAR03059 (EC 1.1.1.35, 1.1.1.211), encoded by ACAA1 and EHHADH and HSD17B4. PMID 16385454, 8902629, 9089413.
- 3-oxohexacosanoyl-CoA + CoA → acetyl-CoA + tetracosanoyl-CoA in the peroxisome. MAR03060 (EC 2.3.1.16), encoded by ACAA1 and MYO5B. PMID 1679347.
- O2 + tetracosanoyl-CoA → (2E)-tetracosenoyl-CoA + H2O2 in the peroxisome. MAR03062 (EC 1.3.3.6), encoded by ACOX3 or ACOX1.
- (2E)-tetracosenoyl-CoA + H2O → 3-hydroxytetracosanoyl-CoA in the peroxisome. MAR03063 (EC 4.2.1.17), encoded by HADHA and EHHADH and ECI1 and ECI2.
- 3-hydroxytetracosanoyl-CoA + NAD+ → 3-oxotetracosanoyl-CoA + H+ + NADH in the peroxisome. MAR03064 (EC 1.1.1.35, 1.1.1.211), encoded by ACAA1 and EHHADH and HSD17B4.
- 3-oxotetracosanoyl-CoA + CoA → acetyl-CoA + docosanoyl-CoA in the peroxisome. MAR03065 (EC 2.3.1.16), encoded by ACAA1 and MYO5B.
- docosanoyl-CoA + O2 → (2E)-docosenoyl-CoA + H2O2 in the peroxisome. MAR03066 (EC 1.3.3.6), encoded by ACOX3 or ACOX1.
- (2E)-docosenoyl-CoA + H2O → 3-hydroxydocosanoyl-CoA in the peroxisome. MAR03067 (EC 4.2.1.17), encoded by HADHA and EHHADH and ECI1 and ECI2.
- 3-hydroxydocosanoyl-CoA + NAD+ → 3-oxodocosanoyl-CoA + H+ + NADH in the peroxisome. MAR03068 (EC 1.1.1.35, 1.1.1.211), encoded by ACAA1 and EHHADH and HSD17B4.
- 3-oxodocosanoyl-CoA + CoA → acetyl-CoA + eicosanoyl-CoA in the peroxisome. MAR03069 (EC 2.3.1.16), encoded by ACAA1 and MYO5B.
- eicosanoyl-CoA + O2 → (2E)-eicosenoyl-CoA + H2O2 in the peroxisome. MAR03070 (EC 1.3.3.6), encoded by ACOX3 or ACOX1.
- (2E)-eicosenoyl-CoA + H2O → 3-hydroxyeicosanoyl-CoA in the peroxisome. MAR03071 (EC 4.2.1.17), encoded by HADHA and EHHADH and ECI1 and ECI2.
- 3-hydroxyeicosanoyl-CoA + NAD+ → 3-oxoeicosanoyl-CoA + H+ + NADH in the peroxisome. MAR03072 (EC 1.1.1.35, 1.1.1.211), encoded by ACAA1 and EHHADH and HSD17B4.
- 3-oxoeicosanoyl-CoA + CoA → acetyl-CoA + stearoyl-CoA in the peroxisome. MAR03073 (EC 2.3.1.16), encoded by ACAA1 and MYO5B.
- O2 + stearoyl-CoA → (2E)-octadecenoyl-CoA + H2O2 in the peroxisome. MAR03074 (EC 1.3.3.6), encoded by ACOX3 or ACOX1.
- (2E)-octadecenoyl-CoA + H2O → 3-hydroxyoctadecanoyl-CoA in the peroxisome. MAR03075 (EC 4.2.1.17), encoded by HADHA and EHHADH and ECI1 and ECI2.
- 3-hydroxyoctadecanoyl-CoA + NAD+ → 3-oxooctadecanoyl-CoA + H+ + NADH in the peroxisome. MAR03076 (EC 1.1.1.35, 1.1.1.211), encoded by ACAA1 and EHHADH and HSD17B4.
- 3-oxooctadecanoyl-CoA + CoA → acetyl-CoA + palmitoyl-CoA in the peroxisome. MAR03077 (EC 2.3.1.16), encoded by ACAA1 and MYO5B.
- O2 + palmitoyl-CoA → (2E)-hexadecenoyl-CoA + H2O2 in the peroxisome. MAR03078 (EC 1.3.3.6), encoded by ACOX3 or ACOX1. PMID 17603022, 6240978, 7876265.
- (2E)-hexadecenoyl-CoA + H2O → (S)-3-hydroxyhexadecanoyl-CoA in the peroxisome. MAR03079 (EC 4.2.1.17), encoded by HADHA and EHHADH and ECI1 and ECI2. PMID 8012501, 8188243.
- (S)-3-hydroxyhexadecanoyl-CoA + NAD+ → 3-oxopalmitoyl-CoA + H+ + NADH in the peroxisome. MAR03080 (EC 1.1.1.35, 1.1.1.211), encoded by ACAA1 and EHHADH and HSD17B4. PMID 10231530, 10329704, 1550553, 1651711, 7150615, 8188243, 8687463, 9553139.
- 3-oxopalmitoyl-CoA + CoA → acetyl-CoA + myristoyl-CoA in the peroxisome. MAR03081 (EC 2.3.1.16), encoded by ACAA1 and MYO5B. PMID 10706581, 1121274, 1679347, 3194209, 6378901, 8241273.
- myristoyl-CoA + O2 → (2E)-tetradecenoyl-CoA + H2O2 in the peroxisome. MAR03082 (EC 1.3.3.6), encoded by ACOX3 or ACOX1. PMID 17603022, 6240978, 7876265.
- (2E)-tetradecenoyl-CoA + H2O → (S)-3-hydroxytetradecanoyl-CoA in the peroxisome. MAR03083 (EC 4.2.1.17), encoded by HADHA and EHHADH and ECI1 and ECI2. PMID 8012501, 8188243.
- (S)-3-hydroxytetradecanoyl-CoA + NAD+ → 3-oxotetradecanoyl-CoA + H+ + NADH in the peroxisome. MAR03084 (EC 1.1.1.35, 1.1.1.211), encoded by ACAA1 and EHHADH and HSD17B4. PMID 10231530, 10329704, 1550553, 1651711, 7150615, 8188243, 8687463, 9553139.
- 3-oxotetradecanoyl-CoA + CoA → acetyl-CoA + lauroyl-CoA in the peroxisome. MAR03085 (EC 2.3.1.16), encoded by ACAA1 and MYO5B. PMID 1121274, 1679347, 3194209, 6378901, 8241273.
- lauroyl-CoA + O2 → (2E)-dodecenoyl-CoA + H2O2 in the peroxisome. MAR03086 (EC 1.3.3.6), encoded by ACOX3 or ACOX1. PMID 17603022, 6240978, 7876265.
- (2E)-dodecenoyl-CoA + H2O → (S)-3-hydroxydodecanoyl-CoA in the peroxisome. MAR03087 (EC 4.2.1.17), encoded by HADHA and EHHADH and ECI1 and ECI2. PMID 8012501, 8188243.
- (S)-3-hydroxydodecanoyl-CoA + NAD+ → 3-oxododecanoyl-CoA + H+ + NADH in the peroxisome. MAR03088 (EC 1.1.1.35, 1.1.1.211), encoded by ACAA1 and EHHADH and HSD17B4. PMID 10231530, 10329704, 1550553, 1651711, 7150615, 8188243, 8687463, 9553139.
- 3-oxododecanoyl-CoA + CoA → acetyl-CoA + decanoyl-CoA in the peroxisome. MAR03089 (EC 2.3.1.16), encoded by ACAA1 and MYO5B. PMID 1121274, 1679347, 3194209, 6378901, 8241273.
- decanoyl-CoA + O2 → (2E)-decenoyl-CoA + H2O2 in the peroxisome. MAR03090 (EC 1.3.3.6), encoded by ACOX3 or ACOX1. PMID 17603022, 6240978, 7876265.
- (2E)-decenoyl-CoA + H2O → (S)-hydroxydecanoyl-CoA in the peroxisome. MAR03091 (EC 4.2.1.17), encoded by HADHA and EHHADH and ECI1 and ECI2. PMID 8012501, 8188243.
- (S)-hydroxydecanoyl-CoA + NAD+ → 3-oxodecanoyl-CoA + H+ + NADH in the peroxisome. MAR03092 (EC 1.1.1.35, 1.1.1.211), encoded by ACAA1 and EHHADH and HSD17B4. PMID 10231530, 10329704, 1550553, 1651711, 7150615, 8188243, 8687463, 9553139.
- 3-oxodecanoyl-CoA + CoA → acetyl-CoA + octanoyl-CoA in the peroxisome. MAR03093 (EC 2.3.1.16), encoded by ACAA1 and MYO5B. PMID 1121274, 1679347, 3194209, 6378901, 8241273.
- O2 + octanoyl-CoA → (2E)-octenoyl-CoA + H2O2 in the peroxisome. MAR03094 (EC 1.3.3.6), encoded by ACOX3 or ACOX1. PMID 13295225, 3597357.
- (2E)-octenoyl-CoA + H2O → (S)-hydroxyoctanoyl-CoA in the peroxisome. MAR03095 (EC 4.2.1.17), encoded by HADHA and EHHADH and ECI1 and ECI2. PMID 8012501, 8188243, 13295248.
- (S)-hydroxyoctanoyl-CoA + NAD+ → 3-oxooctanoyl-CoA + H+ + NADH in the peroxisome. MAR03096 (EC 1.1.1.35, 1.1.1.211), encoded by ACAA1 and EHHADH and HSD17B4. PMID 10231530, 10329704, 1550553, 1651711, 7150615, 8188243, 8687463, 9553139, 8687463.
- 3-oxooctanoyl-CoA + CoA → acetyl-CoA + hexanoyl-CoA in the peroxisome. MAR03097 (EC 2.3.1.16), encoded by ACAA1 and MYO5B. PMID 1121274, 1679347, 3194209, 6378901, 8241273, 1550553.
- hexanoyl-CoA + O2 → (2E)-hexenoyl-CoA + H2O2 in the peroxisome. MAR03098 (EC 1.3.3.6), encoded by ACOX3 or ACOX1. PMID 13295225, 3597357.
- (2E)-hexenoyl-CoA + H2O → (S)-hydroxyhexanoyl-CoA in the peroxisome. MAR03099 (EC 4.2.1.17), encoded by HADHA and EHHADH and ECI1 and ECI2. PMID 8012501, 8188243.
- (S)-hydroxyhexanoyl-CoA + NAD+ → 3-oxohexanoyl-CoA + H+ + NADH in the peroxisome. MAR03100 (EC 1.1.1.35, 1.1.1.211), encoded by ACAA1 and EHHADH and HSD17B4. PMID 10231530, 10329704, 1550553, 1651711, 7150615, 8188243, 8687463, 9553139, 8687463.
- 3-oxohexanoyl-CoA + CoA → acetyl-CoA + butyryl-CoA in the peroxisome. MAR03101 (EC 2.3.1.16), encoded by ACAA1 and MYO5B. PMID 10806397, 1121274, 1679347, 1735445, 1979337, 2048733, 3194209, 6378901, 8241273, 1550553.
- butyryl-CoA + O2 → crotonyl-CoA + H2O2 in the peroxisome. MAR03102 (EC 1.3.3.6), encoded by ACOX3 or ACOX1. PMID 13295225, 3597357.
- crotonyl-CoA + H2O → (S)-3-hydroxybutyryl-CoA in the peroxisome. MAR03103 (EC 4.2.1.17), encoded by HADHA and EHHADH and ECI1 and ECI2. PMID 1735445, 8012501, 8188243, 13295248.
- (S)-3-hydroxybutyryl-CoA + NAD+ → acetoacetyl-CoA + H+ + NADH in the peroxisome. MAR03104 (EC 1.1.1.35, 1.1.1.211), encoded by ACAA1 and EHHADH and HSD17B4. PMID 10231530, 10329704, 1651711, 1735445, 6773478, 7150615, 8188243, 8687463, 9553139, 8687463, 10231530.